inosine-5'-phosphate biosynthesis II in Streptococcus thermophilus JIM 8232
Subsystem of Generated by homology with MetaCyc database (JunGeng/Microbiota-D3), a genome-scale metabolic model of Streptococcus thermophilus JIM 8232. It holds 5 reactions and 4 genes.

1. inosine monophosphate cyclohydrolase;IMP cyclohydrolase, EC 3.5.4.10
   IMP + H2O <=> 5-formamido-1-(5-phospho-D-ribosyl)-imidazole-4-carboxamide  (system)
   Genes: WP_011680593.1

2. phosphoribosylaminoimidazolecarboxamide formyltransferase;AICAR transformylase;aminoimidazole carboxamide ribonucleotide formyltransferase, EC 2.1.2.3
   5-amino-1-(5-phospho-D-ribosyl)imidazole-4-carboxamide + FORMYL-THF-GLU-N <=> 5-formamido-1-(5-phospho-D-ribosyl)-imidazole-4-carboxamide + H4PteGlun  (system)
   Genes: WP_011680593.1

3. phosphoribosylaminoimidazole carboxylase, EC 4.1.1.21
   5-amino-1-(5-phospho-D-ribosyl)imidazole-4-carboxylate + 2 H+ <=> 5-amino-1-(5-phospho-beta-D-ribosyl)imidazole + CO2  (system)
   Genes: purK [WP_011225271.1]

4. phosphoribosylaminoimidazole-succinocarboxamide synthase;phosphoribosylamidoimidazole-succinocarboxamide synthetase, EC 6.3.2.6
   ATP + L-aspartate + 5-amino-1-(5-phospho-D-ribosyl)imidazole-4-carboxylate => ADP + 5'-phosphoribosyl-4-(N-succinocarboxamide)-5-aminoimidazole + H+ + phosphate  (system)
   Genes: WP_011680589.1

5. adenylosuccinate lyase;SAICAR lyase;5'-phosphoribosyl-4-(N-succinocarboxamide)-5-aminoimidazole lyase, EC 4.3.2.2
   5'-phosphoribosyl-4-(N-succinocarboxamide)-5-aminoimidazole <=> 5-amino-1-(5-phospho-D-ribosyl)imidazole-4-carboxamide + fumarate  (system)
   Genes: purB [WP_002948159.1]

Genes: WP_011680593.1, purK, purB, WP_011680589.1